Cardiolipin Biosynthesis CL(a-13:0/i-16:0/i-22:0/i-13:0) (SMP0046839, PW047745)

Organism: Homo sapiens
Category: Disease

Summary:
Cardiolipin (CL) is an important component of the inner mitochondrial membrane where it constitutes about 20% of the total lipid composition. It is essential for the optimal function of numerous enzymes that are involved in mitochondrial energy metabolism. (Wikipedia) Cardiolipin biosynthesis occurs mainly in the mitochondria, but there also exists an alternative synthesis route for CDP-diacylglycerol that takes place in the endoplasmic reticulum. This second route may supplement this pathway. All membrane-localized enzymes are coloured dark green in the image. First, dihydroxyacetone phosphate (or glycerone phosphate) from glycolysis is used by the cytosolic enzyme glycerol-3-phosphate dehydrogenase [NAD(+)] to synthesize sn-glycerol 3-phosphate. Second, the mitochondrial outer membrane enzyme glycerol-3-phosphate acyltransferase esterifies an acyl-group to the sn-1 position of sn-glycerol 3-phosphate to form 1-acyl-sn-glycerol 3-phosphate (lysophosphatidic acid or LPA). Third, the enzyme 1-acyl-sn-glycerol-3-phosphate acyltransferase converts LPA into phosphatidic acid (PA or 1,2-diacyl-sn-glycerol 3-phosphate) by esterifying an acyl-group to the sn-2 position of the glycerol backbone. PA is then transferred to the inner mitochondrial membrane to continue cardiolipin synthesis. Fourth, magnesium-dependent phosphatidate cytidylyltransferase catalyzes the conversion of PA into CDP-diacylglycerol. Fifth, CDP-diacylglycerol--glycerol-3-phosphate 3-phosphatidyltransferase synthesizes phosphatidylglycerophosphate (PGP). Sixth, phosphatidylglycerophosphatase and protein-tyrosine phosphatase dephosphorylates PGP to form phosphatidylglycerol (PG). Last, cardiolipin synthase catalyzes the synthesis of cardiolipin by transferring a phosphatidyl group from a second CDP-diacylglycerol to PG. It requires a divalent metal cation cofactor. Newly synthesized cardiolipins undergo remodeling, a process carried out by the enzyme tafazzin. A mutated tafazzin gene disrupts this post-synthetic remodeling and causes Barth syndrome (BTHS), an X-linked human disease (PMID: 16973164). BTHS patients seem to lack acyl specificity and consequently, many potential cardiolipin species can exist (PMID: 16226238).

Reactions and transport:
1. NADH + Dihydroxyacetone phosphate + Hydrogen Ion => NAD + Glycerol 3-phosphate; catalyst: Glycerol-3-phosphate dehydrogenase [NAD(+)], cytoplasmic (GPD1)
2. Anteisotridecanoyl-CoA + Glycerol 3-phosphate => Coenzyme A + LPA(a-13:0/0:0); catalyst: Glycerol-3-phosphate acyltransferase 1, mitochondrial (GPAM)
3. Isohexadecanoyl-CoA + LPA(a-13:0/0:0) => Coenzyme A + PA(a-13:0/i-16:0); catalyst: 1-acyl-sn-glycerol-3-phosphate acyltransferase epsilon (AGPAT5)
4. Cytidine triphosphate + PA(a-13:0/i-16:0) => CDP-DG(a-13:0/i-16:0) + Pyrophosphate; catalyst: Phosphatidate cytidylyltransferase 2 (CDS2); EC 2.7.7.41
5. CDP-DG(a-13:0/i-16:0) + Glycerol 3-phosphate => Cytidine monophosphate + PGP(a-13:0/i-16:0); catalyst: CDP-diacylglycerol--glycerol-3-phosphate 3-phosphatidyltransferase, mitochondrial (PGS1); EC 2.7.8.5
6. Water + PGP(a-13:0/i-16:0) => Phosphate + PG(a-13:0/i-16:0); catalyst: Phosphatidylglycerophosphatase and protein-tyrosine phosphatase 1 (PTPMT1)
7. CDP-DG(i-22:0/i-13:0) + PG(a-13:0/i-16:0) => Cytidine monophosphate + CL(a-13:0/i-16:0/i-22:0/i-13:0); catalyst: Cardiolipin synthase (CRLS1)

Linked pathways:
Glycolysis via Dihydroxyacetone phosphate

Proteins:
Phosphatidate cytidylyltransferase 2 (CDS2, O95674); Cardiolipin synthase (CRLS1, Q9UJA2); CDP-diacylglycerol--glycerol-3-phosphate 3-phosphatidyltransferase, mitochondrial (PGS1, Q32NB8); Glycerol-3-phosphate acyltransferase 1, mitochondrial (GPAM, Q9HCL2); Glycerol-3-phosphate dehydrogenase [NAD(+)], cytoplasmic (GPD1, P21695); Phosphatidylglycerophosphatase and protein-tyrosine phosphatase 1 (PTPMT1, Q8WUK0); 1-acyl-sn-glycerol-3-phosphate acyltransferase epsilon (AGPAT5, Q9NUQ2)

Metabolites:
Anteisotridecanoyl-CoA; CDP-DG(a-13:0/i-16:0); CDP-DG(i-22:0/i-13:0); CL(a-13:0/i-16:0/i-22:0/i-13:0); Coenzyme A; Cytidine monophosphate; Cytidine triphosphate; Dihydroxyacetone phosphate; Glycerol 3-phosphate; Hydrogen Ion; Isohexadecanoyl-CoA; LPA(a-13:0/0:0); NAD; NADH; PA(a-13:0/i-16:0); PG(a-13:0/i-16:0); PGP(a-13:0/i-16:0); Phosphate; Pyrophosphate; Water

References:
PMID 16678169, PMID 21173190, PMID 22409430, PMID 18238778, PMID 16460752, PMID 24549054, PMID 7772607, PMID 14702039, PMID 17974005